Organism: Saccharomyces cerevisiae S288C
Source: YMDB

Reactions of these enzymes among the pathway's metabolites:
1. PA(14:1(11Z)/16:1(11Z)) + Hydrogen Ion + Cytidine triphosphate => Pyrophosphate + CDP-DG(14:1(11Z)/16:1(11Z)); enzyme: Phosphatidate cytidylyltransferase (CDS1), Phosphatidate cytidylyltransferase, mitochondrial (TAM41)
2. CDP-DG(14:1(11Z)/16:1(11Z)) + Glycerol 3-phosphate => PGP(14:1(11Z)/16:1(11Z)) + Hydrogen Ion + Cytidine monophosphate; enzyme: CDP-diacylglycerol--glycerol-3-phosphate 3-phosphatidyltransferase (PGS1)
3. PGP(14:1(11Z)/16:1(11Z)) + Water => Phosphate + PG(14:1(11Z)/16:1(11Z)); enzyme: Phosphatidylglycerophosphatase GEP4, mitochondrial (GEP4)
4. PG(14:1(11Z)/16:1(11Z)) + CDP-DG(18:0/18:1(9Z)) => Cytidine monophosphate + Hydrogen Ion + CL(14:1(11Z)/16:1(11Z)/18:0/18:1(9Z)); enzyme: Cardiolipin synthase (CRD1)
5. CL(14:1(11Z)/16:1(11Z)/18:0/18:1(9Z)) => 1-MLCL(0:0/16:0/16:0/16:0); enzyme: Cld1p (N1P9W4)
6. 2-MLCL(16:0/16:0/16:0/0:0) => CL(14:1(11Z)/16:1(11Z)/18:0/18:1(9Z)); enzyme: Taz1p (N1NWI7)

Proteins:
Probable 1-acyl-sn-glycerol-3-phosphate acyltransferase (SLC1, YDL052C, P33333); Glycerol-3-phosphate O-acyltransferase 1 (GPT1, YBL011W, P32784); Glycerol-3-phosphate O-acyltransferase 2 (GPT2, YKR067W, P36148); Lysophospholipid acyltransferase (ALE1, YOR175C, Q08548); CDP-diacylglycerol--glycerol-3-phosphate 3-phosphatidyltransferase (PGS1, YCL004W, P25578); Phosphatidate cytidylyltransferase (CDS1, YBR029C, P38221); Cardiolipin synthase (CRD1, YDL142C, Q07560); Lipase 5 (TGL5, YOR081C, Q12043); Lipase 4 (TGL4, YKR089C, P36165); Phosphatidylglycerophosphatase GEP4, mitochondrial (GEP4, YHR100C, P38812); Taz1p (N1NWI7); Cld1p (N1P9W4); Mitochondrial distribution and morphology protein 35 (MDM35, YKL053C-A, O60200); Mitochondrial distribution and morphology protein 10 (MDM10, YAL010C, P18409); Maintenance of mitochondrial morphology protein 1 (MMM1, YLL006W, P41800); Mitochondrial distribution and morphology protein 34 (MDM34, YGL219C, P53083); Phosphatidate cytidylyltransferase, mitochondrial (TAM41, YGR046W, P53230); Protein UPS1, mitochondrial (UPS1, YLR193C, Q05776); Lysophosphatidic acid:oleoyl-CoA acyltransferase 1 (LOA1, YPR139C, Q06508); Mitochondrial distribution and morphology protein 12 (MDM12, YOL009C, Q92328)

Metabolites:
Coenzyme A; Glycerol 3-phosphate; Pyrophosphate; LPA(16:0/0:0); Cytidine triphosphate; Palmityl-CoA; Dihydroxyacetone phosphate; Cytidine monophosphate; NADPH; NADP; hexadec-2-enoyl-CoA; palmitoyl-CoA; hydron; water; phosphate; PA(16:0/16:1(9Z)); CL(14:1(11Z)/16:1(11Z)/18:0/18:1(9Z)); 1-MLCL(0:0/16:0/16:0/16:0); 2-MLCL(16:0/16:0/16:0/0:0); CDP-DG(14:1(11Z)/16:1(11Z)); CDP-DG(18:0/18:1(9Z)); PA(14:1(11Z)/16:1(11Z)); PGP(14:1(11Z)/16:1(11Z)); PG(14:1(11Z)/16:1(11Z)); Glycerone phosphate

Pathway: Cardiolipin Biosynthesis CL(14:1(11Z)/16:1(11Z)/18:0/18:1(9Z)) (PW010099)